203.100 (emmamglass/PATHGENN): Pyruvate metabolism
Organism: Campylobacter rectus
6 reactions and 9 genes.
The model file names no subsystems; reactions are grouped by the subsystem or pathway that their identifiers have in BiGG, VMH, KEGG or MetaCyc, so a group may be only a fragment of its pathway.
Identifiers like sba:Sulba_2543 are KEGG genes, often of other species, which seem to stand in for this genome's matching genes.

1. Glyoxalase Ii (rxn33079_c), EC 3.1.2.6
   (R)-S-Lactoylglutathione + H2O <-> GSH + D-Lactate + H+  (cytosol)
   Genes: haxi:HAALTHF_35130n or sba:Sulba_2543 or crx:CRECT_1404 or kpul:GXN76_09430

2. (R)-S-Lactoylglutathione methylglyoxal-lyase (isomerizing) (rxn38132_c), EC 4.4.1.5
   (R)-S-Lactoylglutathione <-> 2-Oxopropanal + GSH  (cytosol)
   Genes: scd:Spica_1756 or aua:M673_00865

3. Lactate Racemase (rxn01057_c), EC 5.1.2.1
   L-Lactate <-> D-Lactate  (cytosol)
   Genes: crx:CRECT_2010

4. Malate Dehydrogenase (Oxaloacetate Decarboxylating) (Nadp+) (rxn27983_c), EC 1.1.1.40
   NADP + L-Malate <-> NADPH + CO2 + Pyruvate  (cytosol)
   Genes: crx:CRECT_0267

5. NTP:pyruvate O2-phosphotransferase (rxn01667_c), EC 2.7.1.40
   NTP + Pyruvate <-> NDP + Phosphoenolpyruvate + H+  (cytosol)
   Genes: crx:CRECT_0456

6. Acetyl-Coa:Glyoxylate C-Acetyltransferase (Thioester-Hydrolysing, Carboxymethyl-Forming) (rxn00330_c), EC 2.3.3.9, 4.1.3.2
   CoA + H+ + L-Malate -> H2O + Acetyl-CoA + Glyoxalate  (cytosol)